Folate biosynthesis in Firmicutes bacterium CAG:145 (metagenomic species pangenome msp_0315)
Subsystem of Gut microbiome atlas model msp_0315, a genome-scale metabolic model of Firmicutes bacterium CAG:145 (metagenomic species pangenome msp_0315). It holds 4 reactions.
The model file names no subsystems; reactions are grouped by the subsystem or pathway that their identifiers have in BiGG, VMH, KEGG or MetaCyc, so a group may be only a fragment of its pathway.

1. chorismate:L-glutamine aminotransferase, EC 2.6.1.85
   L-Glutamine + Chorismate => L-Glutamate + ADC  (cytosol)

2. Tetrahydrofolate:L-glutamate gamma-ligase (ADP-forming), EC 6.3.2.17
   ATP + L-Glutamate + Tetrahydrofolate => ADP + Phosphate + H+ + THF-L-glutamate  (cytosol)

3. 7,8-dihydropteroate:L-glutamate ligase (ADP-forming), EC 6.3.2.12, 6.3.2.17
   ATP + L-Glutamate + Dihydropteroate => ADP + Phosphate + H+ + Dihydrofolate  (cytosol)

4. 2-Amino-4-hydroxy-6-(erythro-1,2,3-trihydroxypropyl), EC 4.2.3.12
   7,8-Dihydroneopterin 3'-triphosphate <=> H+ + Triphosphate + 6-Pyruvoyltetrahydropterin  (cytosol)